Cell Envelope Biosynthesis in Streptococcus pneumoniae R6
Subsystem of EMBL GEMs Streptococcus pneumoniae R6, a genome-scale metabolic model of Streptococcus pneumoniae R6. It holds 100 reactions and 33 genes.
The model file names no subsystems; reactions are grouped by the subsystem or pathway that their identifiers have in BiGG, VMH, KEGG or MetaCyc, so a group may be only a fragment of its pathway.

reaction | equation | compartment | EC | gene rule | PMID
3-oxoacyl-[acyl-carrier-protein] reductase (n-C4:0) | Acetoacetyl-ACP + H+ + NADPH ⇌ (3R)-3-Hydroxyacyl-[acyl-carrier protein] + NADP+ | cytosol | 1.1.1.100 | NP_357975.1 or NP_358186.1 | -
3-hydroxyacyl-[acyl-carrier-protein] dehydratase (n-C4:0) | (3R)-3-Hydroxyacyl-[acyl-carrier protein] → But-2-enoyl-[acyl-carrier protein] + H2O | cytosol | 4.2.1.58 | - | -
Enoyl-[acyl-carrier-protein] reductase (NADH) (n-C4:0) | But-2-enoyl-[acyl-carrier protein] + H+ + NADH → Butyryl-ACP (n-C4:0ACP) + NAD+ | cytosol | 2.3.1.- | NP_357973.1 | -
3-oxoacyl-[acyl-carrier-protein] synthase (n-C6:0) | Butyryl-ACP (n-C4:0ACP) + H+ + Malonyl-[acyl-carrier protein] → 3-Oxohexanoyl-[acyl-carrier protein] + Acyl carrier protein + CO2 | cytosol | 2.3.1.86 | NP_357971.1 or NP_357976.1 | -
3-oxoacyl-[acyl-carrier-protein] reductase (n-C6:0) | 3-Oxohexanoyl-[acyl-carrier protein] + H+ + NADPH ⇌ (R)-3-Hydroxyhexanoyl-[acyl-carrier protein] + NADP+ | cytosol | 2.3.1.86 | NP_357975.1 or NP_358186.1 | -
3-hydroxyacyl-[acyl-carrier-protein] dehydratase (n-C6:0) | (R)-3-Hydroxyhexanoyl-[acyl-carrier protein] → H2O + Trans-Hex-2-enoyl-[acyl-carrier protein] | cytosol | 4.2.1.59 | - | -
Enoyl-[acyl-carrier-protein] reductase (NADH) (n-C6:0) | H+ + NADH + Trans-Hex-2-enoyl-[acyl-carrier protein] → Hexanoyl-ACP (n-C6:0ACP) + NAD+ | cytosol | 2.3.1.- | NP_357973.1 | -
3-oxoacyl-[acyl-carrier-protein] synthase (n-C8:0) | H+ + Hexanoyl-ACP (n-C6:0ACP) + Malonyl-[acyl-carrier protein] → 3-Oxooctanoyl-[acyl-carrier protein] + Acyl carrier protein + CO2 | cytosol | 2.3.1.86 | NP_357971.1 or NP_357976.1 | -
3-oxoacyl-[acyl-carrier-protein] reductase (n-C8:0) | 3-Oxooctanoyl-[acyl-carrier protein] + H+ + NADPH ⇌ (R)-3-Hydroxyoctanoyl-[acyl-carrier protein] + NADP+ | cytosol | 2.3.1.86 | NP_357975.1 or NP_358186.1 | -
3-hydroxyacyl-[acyl-carrier-protein] dehydratase (n-C8:0) | (R)-3-Hydroxyoctanoyl-[acyl-carrier protein] → H2O + Trans-Oct-2-enoyl-[acyl-carrier protein] | cytosol | 4.2.1.59 | - | -
Enoyl-[acyl-carrier-protein] reductase (NADH) (n-C8:0) | H+ + NADH + Trans-Oct-2-enoyl-[acyl-carrier protein] → NAD+ + Octanoyl-ACP (n-C8:0ACP) | cytosol | 2.3.1.- | NP_357973.1 | -
3-oxoacyl-[acyl-carrier-protein] synthase (n-C10:0) | H+ + Malonyl-[acyl-carrier protein] + Octanoyl-ACP (n-C8:0ACP) → 3-Oxodecanoyl-[acyl-carrier protein] + Acyl carrier protein + CO2 | cytosol | 2.3.1.86 | NP_357971.1 or NP_357976.1 | -
3-oxoacyl-[acyl-carrier-protein] reductase (n-C10:0) | 3-Oxodecanoyl-[acyl-carrier protein] + H+ + NADPH ⇌ (R)-3-Hydroxydecanoyl-[acyl-carrier protein] + NADP+ | cytosol | 2.3.1.86 | NP_357975.1 or NP_358186.1 | -
3-hydroxyacyl-[acyl-carrier-protein] dehydratase (n-C10:0) | (R)-3-Hydroxydecanoyl-[acyl-carrier protein] → H2O + Trans-Dec-2-enoyl-[acyl-carrier protein] | cytosol | 4.2.1.59 | - | -
Enoyl-[acyl-carrier-protein] reductase (NADH) (n-C10:0) | H+ + NADH + Trans-Dec-2-enoyl-[acyl-carrier protein] → Decanoyl-ACP (n-C10:0ACP) + NAD+ | cytosol | 2.3.1.- | NP_357973.1 | -
3-oxoacyl-[acyl-carrier-protein] synthase (n-C12:0) | Decanoyl-ACP (n-C10:0ACP) + H+ + Malonyl-[acyl-carrier protein] → 3-Oxododecanoyl-[acyl-carrier protein] + Acyl carrier protein + CO2 | cytosol | 2.3.1.86 | NP_357971.1 or NP_357976.1 | -
3-oxoacyl-[acyl-carrier-protein] reductase (n-C12:0) | 3-Oxododecanoyl-[acyl-carrier protein] + H+ + NADPH ⇌ (R)-3-Hydroxydodecanoyl-[acyl-carrier protein] + NADP+ | cytosol | 2.3.1.86 | NP_357975.1 or NP_358186.1 | -
3-hydroxyacyl-[acyl-carrier-protein] dehydratase (n-C12:0) | (R)-3-Hydroxydodecanoyl-[acyl-carrier protein] → H2O + Trans-Dodec-2-enoyl-[acyl-carrier protein] | cytosol | 4.2.1.59 | - | -
Enoyl-[acyl-carrier-protein] reductase (NADH) (n-C12:0) | H+ + NADH + Trans-Dodec-2-enoyl-[acyl-carrier protein] → Dodecanoyl-ACP (n-C12:0ACP) + NAD+ | cytosol | 2.3.1.- | NP_357973.1 | -
3-oxoacyl-[acyl-carrier-protein] synthase (n-C14:0) | Dodecanoyl-ACP (n-C12:0ACP) + H+ + Malonyl-[acyl-carrier protein] → 3-Oxotetradecanoyl-[acyl-carrier protein] + Acyl carrier protein + CO2 | cytosol | 2.3.1.86 | NP_357971.1 or NP_357976.1 | -
3-oxoacyl-[acyl-carrier-protein] reductase (n-C14:0) | 3-Oxotetradecanoyl-[acyl-carrier protein] + H+ + NADPH ⇌ (R)-3-Hydroxytetradecanoyl-[acyl-carrier protein] + NADP+ | cytosol | 2.3.1.86 | NP_357975.1 or NP_358186.1 | -
3-hydroxyacyl-[acyl-carrier-protein] dehydratase (n-C14:0) | (R)-3-Hydroxytetradecanoyl-[acyl-carrier protein] → H2O + Trans-Tetradec-2-enoyl-[acyl-carrier protein] | cytosol | 4.2.1.59 | - | -
Enoyl-[acyl-carrier-protein] reductase (NADH) (n-C14:0) | H+ + NADH + Trans-Tetradec-2-enoyl-[acyl-carrier protein] → Myristoyl-ACP (n-C14:0ACP) + NAD+ | cytosol | 2.3.1.- | NP_357973.1 | -
3-oxoacyl-[acyl-carrier-protein] synthase (n-C16:0) | H+ + Malonyl-[acyl-carrier protein] + Myristoyl-ACP (n-C14:0ACP) → 3-Oxohexadecanoyl-[acyl-carrier protein] + Acyl carrier protein + CO2 | cytosol | 2.3.1.86 | NP_357971.1 or NP_357976.1 | -
3-oxoacyl-[acyl-carrier-protein] reductase (n-C16:0) | 3-Oxohexadecanoyl-[acyl-carrier protein] + H+ + NADPH ⇌ R-3-hydroxypalmitoyl-[acyl-carrier protein] + NADP+ | cytosol | 2.3.1.86 | NP_357975.1 or NP_358186.1 | -
3-hydroxyacyl-[acyl-carrier-protein] dehydratase (n-C16:0) | R-3-hydroxypalmitoyl-[acyl-carrier protein] → H2O + Trans-Hexadec-2-enoyl-[acyl-carrier protein] | cytosol | 4.2.1.59 | - | -
Enoyl-[acyl-carrier-protein] reductase (NADH) (n-C16:0) | H+ + NADH + Trans-Hexadec-2-enoyl-[acyl-carrier protein] → NAD+ + Palmitoyl-ACP (n-C16:0ACP) | cytosol | 1.3.1.9 | NP_357973.1 | -
3-oxoacyl-[acyl-carrier-protein] synthase (n-C18:0) | H+ + Malonyl-[acyl-carrier protein] + Palmitoyl-ACP (n-C16:0ACP) → 3-Oxooctadecanoyl-[acyl-carrier protein] + Acyl carrier protein + CO2 | cytosol | 2.3.1.41 | NP_357971.1 or NP_357976.1 | -
3-oxoacyl-[acyl-carrier-protein] reductase (n-C18:0) | 3-Oxooctadecanoyl-[acyl-carrier protein] + H+ + NADPH ⇌ (R)-3-Hydroxyoctadecanoyl-[acyl-carrier protein] + NADP+ | cytosol | 1.1.1.100 | NP_357975.1 or NP_358186.1 | -
3-hydroxyacyl-[acyl-carrier-protein] dehydratase (n-C18:0) | (R)-3-Hydroxyoctadecanoyl-[acyl-carrier protein] → H2O + Trans-octadec-2-enoyl-[acyl-carrier protein] | cytosol | 4.2.1.61 | - | -
Enoyl-[acyl-carrier-protein] reductase (NADH) (n-C18:0) | H+ + NADH + Trans-octadec-2-enoyl-[acyl-carrier protein] → NAD+ + Octadecanoyl-ACP (n-C18:0ACP) | cytosol | 1.3.1.9 | NP_357973.1 | -
Acyl-[acyl-carrier-protein] synthetase (n-C14:0) | Acyl carrier protein + ATP + Tetradecanoate (n-C14:0) → AMP + Myristoyl-ACP (n-C14:0ACP) + Diphosphate | cytosol | 6.2.1.20 | - | -
Acyl-[acyl-carrier-protein] synthetase  (n-C14:1) | Acyl carrier protein + ATP + Tetradecenoate (n-C14:1) → AMP + Diphosphate + Cis-tetradec-7-enoyl-[acyl-carrier protein] (n-C14:1) | cytosol | 6.2.1.20 | - | -
3-oxoacyl-[acyl-carrier-protein] synthase (n-C16:1) | H+ + Malonyl-[acyl-carrier protein] + Cis-tetradec-7-enoyl-[acyl-carrier protein] (n-C14:1) → 3-oxo-cis-palm-9-eoyl-[acyl-carrier protein] + Acyl carrier protein + CO2 | cytosol | 2.3.1.41 | NP_357971.1 or NP_357976.1 | -
3-oxoacyl-[acyl-carrier-protein] reductase (n-C16:1) | 3-oxo-cis-palm-9-eoyl-[acyl-carrier protein] + H+ + NADPH → (R)-3-hydroxy-cis-palm-9-eoyl-[acyl-carrier protein] + NADP+ | cytosol | 1.1.1.100 | NP_357975.1 or NP_358186.1 | -
3-hydroxyacyl-[acyl-carrier-protein] dehydratase (n-C16:1) | (R)-3-hydroxy-cis-palm-9-eoyl-[acyl-carrier protein] → H2O + Trans-3-cis-9-palmitoleoyl-[acyl-carrier protein] | cytosol | 4.2.1.61 | - | -
Enoyl-[acyl-carrier-protein] reductase (NADH) (n-C16:1) | H+ + NADH + Trans-3-cis-9-palmitoleoyl-[acyl-carrier protein] → Cis-hexadec-9-enoyl-[acyl-carrier protein] (n-C16:1) + NAD+ | cytosol | 1.3.1.9 | NP_357973.1 | -
3-oxoacyl-[acyl-carrier-protein] synthase (n-C18:1) | H+ + Cis-hexadec-9-enoyl-[acyl-carrier protein] (n-C16:1) + Malonyl-[acyl-carrier protein] → 3-oxo-cis-vacc-11-enoyl-[acyl-carrier protein] + Acyl carrier protein + CO2 | cytosol | 2.3.1.179 | NP_357971.1 or NP_357976.1 | -
3-oxoacyl-[acyl-carrier-protein] reductase (n-C18:1) | 3-oxo-cis-vacc-11-enoyl-[acyl-carrier protein] + H+ + NADPH → (R)-3-hydroxy-cis-vacc-11-enoyl-[acyl-carrier protein] + NADP+ | cytosol | 1.1.1.100 | NP_357975.1 or NP_358186.1 | -
3-hydroxyacyl-[acyl-carrier-protein] dehydratase (n-C18:1) | (R)-3-hydroxy-cis-vacc-11-enoyl-[acyl-carrier protein] → H2O + Trans-3-cis-11-vacceoyl-[acyl-carrier protein] | cytosol | 4.2.1.61 | - | -
Enoyl-[acyl-carrier-protein] reductase (NADH) (n-C18:1) | H+ + NADH + Trans-3-cis-11-vacceoyl-[acyl-carrier protein] → NAD+ + Cis-octadec-11-enoyl-[acyl-carrier protein] (n-C18:1) | cytosol | 1.3.1.9 | NP_357973.1 | -
Acyl-[acyl-carrier-protein] synthetase  (n-C16:0) | Acyl carrier protein + ATP + Hexadecanoate (n-C16:0) → AMP + Palmitoyl-ACP (n-C16:0ACP) + Diphosphate | cytosol | 6.2.1.20 | - | -
Acyl-[acyl-carrier-protein] synthetase  (n-C16:1) | Acyl carrier protein + ATP + Hexadecenoate (n-C16:1) → AMP + Cis-hexadec-9-enoyl-[acyl-carrier protein] (n-C16:1) + Diphosphate | cytosol | - | - | -
Acyl-[acyl-carrier-protein] synthetase  (n-C18:1) | Acyl carrier protein + ATP + Octadecenoate (n-C18:1) → AMP + Cis-octadec-11-enoyl-[acyl-carrier protein] (n-C18:1) + Diphosphate | cytosol | - | - | -
Acyl-[acyl-carrier-protein] synthetase  (n-C18:0) | Acyl carrier protein + ATP + Octadecanoate (n-C18:0) → AMP + Octadecanoyl-ACP (n-C18:0ACP) + Diphosphate | cytosol | 6.2.1.20 | - | -
Acyl-[acyl-carrier-protein] synthetase  (n-C12:0) | Acyl carrier protein + ATP + Dodecanoate (n-C12:0) → AMP + Dodecanoyl-ACP (n-C12:0ACP) + Diphosphate | cytosol | 6.2.1. | - | -
Trans-2-decenoyl-ACP isomerase | Trans-Dec-2-enoyl-[acyl-carrier protein] ⇌ Cis-dec-3-enoyl-[acyl-carrier protein] (n-C10:1) | cytosol | - | - | -
3-oxoacyl-[acyl-carrier-protein] synthase (n-C12:1) | Cis-dec-3-enoyl-[acyl-carrier protein] (n-C10:1) + H+ + Malonyl-[acyl-carrier protein] → 3-oxo-cis-dodec-5-enoyl-[acyl-carrier protein] + Acyl carrier protein + CO2 | cytosol | 2.3.1.41 | NP_357971.1 or NP_357976.1 | -
3-oxoacyl-[acyl-carrier-protein] reductase (n-C12:1) | 3-oxo-cis-dodec-5-enoyl-[acyl-carrier protein] + H+ + NADPH → (R)-3-hydroxy-cis-dodec-5-enoyl-[acyl-carrier protein] + NADP+ | cytosol | 1.1.1.100 | NP_357975.1 or NP_358186.1 | -
3-hydroxyacyl-[acyl-carrier-protein] dehydratase (n-C12:1) | (R)-3-hydroxy-cis-dodec-5-enoyl-[acyl-carrier protein] → H2O + Trans-3-cis-5-dodecenoyl-[acyl-carrier protein] | cytosol | 4.2.1.61 | - | -
Enoyl-[acyl-carrier-protein] reductase (NADH) (n-C12:1) | H+ + NADH + Trans-3-cis-5-dodecenoyl-[acyl-carrier protein] → Cis-dodec-5-enoyl-[acyl-carrier protein] (n-C12:1) + NAD+ | cytosol | 1.3.1.9 | NP_357973.1 | -
3-oxoacyl-[acyl-carrier-protein] synthase (n-C14:1) | Cis-dodec-5-enoyl-[acyl-carrier protein] (n-C12:1) + H+ + Malonyl-[acyl-carrier protein] → 3-oxo-cis-myristol-7-eoyl-[acyl-carrier protein] + Acyl carrier protein + CO2 | cytosol | 2.3.1.41 | NP_357971.1 or NP_357976.1 | -
3-oxoacyl-[acyl-carrier-protein] reductase (n-C14:1) | 3-oxo-cis-myristol-7-eoyl-[acyl-carrier protein] + H+ + NADPH → (R)-3-hydroxy-cis-myristol-7-eoyl-[acyl-carrier protein] + NADP+ | cytosol | 1.1.1.100 | NP_357975.1 or NP_358186.1 | -
3-hydroxyacyl-[acyl-carrier-protein] dehydratase (n-C14:1) | (R)-3-hydroxy-cis-myristol-7-eoyl-[acyl-carrier protein] → H2O + Trans-3-cis-7-myristoleoyl-[acyl-carrier protein] | cytosol | 4.2.1.61 | - | -
Enoyl-[acyl-carrier-protein] reductase (NADH) (n-C14:1) | H+ + NADH + Trans-3-cis-7-myristoleoyl-[acyl-carrier protein] → NAD+ + Cis-tetradec-7-enoyl-[acyl-carrier protein] (n-C14:1) | cytosol | 1.3.1.9 | NP_357973.1 | -
Fatty-acyl-ACP hydrolase | H2O + Octanoyl-ACP (n-C8:0ACP) → Acyl carrier protein + H+ + Octanoate (n-C8:0) | cytosol | 3.1.2.21 | - | -
D-alanine-D-alanine ligase (reversible) | 2 D-Alanine + ATP ⇌ ADP + D-Alanyl-D-alanine + H+ + Phosphate | cytosol | 6.3.2.4 | NP_359108.1 | -
UDP-N-acetylmuramoyl-L-alanyl-D-glutamyl-meso-2,6-diaminopimeloyl-D-alanyl-D-alanine synthetase | D-Alanyl-D-alanine + ATP + UDP-N-acetylmuramoyl-L-alanyl-D-gamma-glutamyl-meso-2,6-diaminopimelate → ADP + H+ + Phosphate + UDP-N-acetylmuramoyl-L-alanyl-D-glutamyl-meso-2,6-diaminopimeloyl-D-alanyl-D-alanine | cytosol | 6.3.2.10 | NP_359107.1 | -
Phospho-N-acetylmuramoyl-pentapeptide-transferase (meso-2,6-diaminopimelate) | Undecaprenyl phosphate + UDP-N-acetylmuramoyl-L-alanyl-D-glutamyl-meso-2,6-diaminopimeloyl-D-alanyl-D-alanine → Undecaprenyl-diphospho-N-acetylmuramoyl-L-alanyl-D-glutamyl-meso-2,6-diaminopimeloyl-D-alanyl-D-alanine + UMP | cytosol | 2.7.8.13 | NP_357899.1 | -
UDP-N-acetylglucosamine-N-acetylmuramyl-(pentapeptide)pyrophosphoryl-undecaprenol N-acetylglucosamine transferase | UDP-N-acetyl-D-glucosamine + Undecaprenyl-diphospho-N-acetylmuramoyl-L-alanyl-D-glutamyl-meso-2,6-diaminopimeloyl-D-alanyl-D-alanine → H+ + Undecaprenyl-diphospho-N-acetylmuramoyl-(N-acetylglucosamine)-L-ala-D-glu-meso-2,6-diaminopimeloyl-D-ala-D-ala + UDP | cytosol | 2.4.1.227 | NP_358198.1 | -
Fatty-acid-CoA thioesterase (tetradecanoate) | H2O + Tetradecanoyl-CoA (n-C14:0CoA) → CoA + H+ + Tetradecanoate (n-C14:0) | cytosol | 3.1.2.2 | - | -
Fatty-acid-CoA thioesterase (hexadecanoate) | H2O + Palmitoyl-CoA (n-C16:0CoA) → CoA + H+ + Hexadecanoate (n-C16:0) | cytosol | 3.1.2.22 | - | -
Fatty-acid-CoA thioesterase (octadecenoate) | H2O + Octadecenoyl-CoA (n-C18:1CoA) → CoA + H+ + Octadecenoate (n-C18:1) | cytosol | - | - | -
Glucosamine-1-phosphate N-acetyltransferase | Acetyl-CoA + D-Glucosamine 1-phosphate → N-Acetyl-D-glucosamine 1-phosphate + CoA + H+ | cytosol | 2.3.1.157 | NP_358485.1 or NP_358738.1 | -
UDP-N-acetylglucosamine diphosphorylase | N-Acetyl-D-glucosamine 1-phosphate + H+ + UTP → Diphosphate + UDP-N-acetyl-D-glucosamine | cytosol | 2.7.7.23 | NP_358485.1 or NP_358738.1 | -
UDP-N-acetylglucosamine 1-carboxyvinyltransferase | Phosphoenolpyruvate + UDP-N-acetyl-D-glucosamine → Phosphate + UDP-N-acetyl-3-O-(1-carboxyvinyl)-D-glucosamine | cytosol | 2.5.1.7 | NP_358583.1 or NP_359373.1 | -
UDP-N-acetylenolpyruvoylglucosamine reductase | H+ + NADPH + UDP-N-acetyl-3-O-(1-carboxyvinyl)-D-glucosamine → NADP+ + UDP-N-acetylmuramate | cytosol | 1.3.1.98 | NP_358840.1 | -
UDP-N-acetylmuramoyl-L-alanine synthetase | L-Alanine + ATP + UDP-N-acetylmuramate → ADP + H+ + Phosphate + UDP-N-acetylmuramoyl-L-alanine | cytosol | 6.3.2.8 | NP_358966.1 | -
UDP-N-acetylmuramoyl-L-alanyl-D-glutamate synthetase | ATP + D-Glutamate + UDP-N-acetylmuramoyl-L-alanine → ADP + H+ + Phosphate + UDP-N-acetylmuramoyl-L-alanyl-D-glutamate | cytosol | 6.3.2.9 | NP_358197.1 | -
UDP-N-acetylmuramoyl-L-alanyl-D-glutamyl-meso-2,6-diaminopimelate synthetase | Meso-2,6-Diaminoheptanedioate + ATP + UDP-N-acetylmuramoyl-L-alanyl-D-glutamate → ADP + H+ + Phosphate + UDP-N-acetylmuramoyl-L-alanyl-D-gamma-glutamyl-meso-2,6-diaminopimelate | cytosol | 6.3.2.13 | NP_358977.1 or NP_359036.1 | -
Alpha-D-glucose cytidylyltransferase | CTP + D-Glucose 1-phosphate + H+ ⇌ Diphosphate + CDP-glucose | cytosol | 2.7.7.33 | - | -
CDP glucose 4 6 dehydratase | CDP-glucose → H2O + CDP-4-dehydro-6-deoxy-D-glucose | cytosol | 4.2.1.45 | - | -
CDP 4 dehydro 6 deoxyglucose reductase | H+ + NADH + CDP-4-dehydro-6-deoxy-D-glucose → H2O + NAD+ + CDP-4-dehydro-3-6-dideoxy-D-glucose | cytosol | - | - | -
CDP abequose synthase | H+ + NADH + CDP-4-dehydro-3-6-dideoxy-D-glucose → NAD+ + CDP-abequose | cytosol | - | - | -
Abequosyl transferase | CDP-abequose + Undecaprenyl diphosphate galactose-rhamnose-mannose → CDP + H+ + Undecaprenyl diphosphate galactose-rhamnose-mannose-abequose | cytosol | - | - | -
O-antigen Acetyl-Transferase | Acetyl-CoA + Undecaprenyl diphosphate galactose-rhamnose-mannose-abequose → CoA + Undecaprenyl diphosphate galactose-rhamnose-mannose-abequose-acetyl | cytosol | - | - | -
Glucose-1-phosphate thymidylyltransferase | DTTP + D-Glucose 1-phosphate + H+ → DTDPglucose + Diphosphate | cytosol | 2.7.7.24 | NP_357914.1 | -
DTDPglucose 4,6-dehydratase | DTDPglucose → DTDP-4-dehydro-6-deoxy-D-glucose + H2O | cytosol | 4.2.1.46 | NP_357686.1 or NP_357916.1 | -
DTDP-4-dehydrorhamnose 3,5-epimerase | DTDP-4-dehydro-6-deoxy-D-glucose → DTDP-4-dehydro-6-deoxy-L-mannose | cytosol | 5.1.3.13 | NP_357915.1 | -
DTDP-4-dehydrorhamnose reductase | DTDP-4-dehydro-6-deoxy-L-mannose + H+ + NADPH → DTDP-L-rhamnose + NADP+ | cytosol | 1.1.1.133 | NP_357917.1 | -
Rhamnosyl transferase | DTDP-L-rhamnose + Undecaprenyl diphosphate galactose → DTDP + H+ + Undecaprenyl diphosphate galactose-rhamnose | cytosol | - | - | -
Mannosyl transferase | GDP-D-mannose + Undecaprenyl diphosphate galactose-rhamnose → GDP + H+ + Undecaprenyl diphosphate galactose-rhamnose-mannose | cytosol | - | - | -
UTP-glucose-1-phosphate uridylyltransferase (irreversible) | D-Glucose 1-phosphate + H+ + UTP → Diphosphate + UDPglucose | cytosol | 2.7.7.9 | NP_359494.1 | -
UDPglucose 6-dehydrogenase | H2O + 2 NAD+ + UDPglucose → 3 H+ + 2 NADH + UDP-D-glucuronate | cytosol | 1.1.1.22 | NP_357912.1 or NP_358555.1 | -
Glutamine-fructose-6-phosphate transaminase | D-Fructose 6-phosphate + L-Glutamine → D-Glucosamine 6-phosphate + L-Glutamate | cytosol | 2.6.1.16 | NP_357839.1 | -
Phosphoglucosamine mutase | D-Glucosamine 1-phosphate ⇌ D-Glucosamine 6-phosphate | cytosol | 5.4.2.10 | NP_359010.1 | -
Glutamate racemase | D-Glutamate ⇌ L-Glutamate | cytosol | 5.1.1.3 | NP_359288.1 | -
Murein D,D-carboxypeptidase (murein5p3p) (periplasm) | H2O + Two linked disacharide pentapeptide and tripeptide murein units (uncrosslinked, middle of chain) → D-Alanine + Two linked disacharide tetrapeptide and tripeptide murein units (uncrosslinked, middle of chain) | extracellular space | 3.4.16.4 | NP_358370.1 | -
Myo-inositol 1-phosphatase | H2O + 1D-myo-Inositol 1-phosphate → Myo-Inositol + Phosphate | cytosol | 3.1.3.25 | NP_358853.1 | -
Murein polymerizing transglycosylase | 2 Undecaprenyl-diphospho-N-acetylmuramoyl-(N-acetylglucosamine)-L-ala-D-glu-meso-2,6-diaminopimeloyl-D-ala-D-ala → 2 H+ + Two linked disacharide pentapeptide murein units (uncrosslinked, middle of chain) + 2 Undecaprenyl diphosphate | extracellular space | - | NP_359415.1 | -
Murein crosslinking transpeptidase 1A:(A2pm->D-ala) (periplasm) | Two linked disacharide pentapeptide murein units (uncrosslinked, middle of chain) → D-Alanine + Two disacharide linked murein units, pentapeptide crosslinked tetrapeptide (A2pm->D-ala) (middle of chain) | extracellular space | - | NP_359415.1 | -
Murein D,D-carboxypeptidase (murein5px4p) (periplasm) | H2O + Two disacharide linked murein units, pentapeptide crosslinked tetrapeptide (A2pm->D-ala) (middle of chain) → D-Alanine + Two disacharide linked murein units, tetrapeptide corsslinked tetrapeptide (A2pm->D-ala) (middle of chain) | extracellular space | 3.4.16.4 | NP_358370.1 | -
Murein crosslinking transpeptidase 1B:(A2pm->A2pm) (periplasm) | Two linked disacharide pentapeptide murein units (uncrosslinked, middle of chain) → D-Alanyl-D-alanine + Two disacharide linked murein units, pentapeptide corsslinked tripeptide (A2pm->A2pm) (middle of chain) | extracellular space | - | NP_359415.1 | -
Murein D,D-carboxypeptidase (murein5p5p) (periplasm) | H2O + Two linked disacharide pentapeptide murein units (uncrosslinked, middle of chain) → D-Alanine + Two linked disacharide pentapeptide and tetrapeptide murein units (uncrosslinked, middle of chain) | extracellular space | 3.4.16.4 | NP_358370.1 | -
Murein D,D-carboxypeptidase (murein5p4p) (periplasm) | H2O + Two linked disacharide pentapeptide and tetrapeptide murein units (uncrosslinked, middle of chain) → D-Alanine + Two linked disacharide tetrapeptide murein units (uncrosslinked, middle of chain) | extracellular space | 3.4.16.4 | NP_358370.1 | -
Murein polymerizing transglycosylase 2 (three linked units) | Two linked disacharide pentapeptide murein units (uncrosslinked, middle of chain) + Undecaprenyl-diphospho-N-acetylmuramoyl-(N-acetylglucosamine)-L-ala-D-glu-meso-2,6-diaminopimeloyl-D-ala-D-ala → H+ + Three linked disacharide pentapeptide murein units (uncrosslinked, middle of chain) + Undecaprenyl diphosphate | extracellular space | - | NP_359415.1 | -
Murein crosslinking transpeptidase 1A:(A2pm->D-ala) (periplasm) | Three linked disacharide pentapeptide murein units (uncrosslinked, middle of chain) → 2 D-Alanine + Three disacharide linked murein units (pentapeptide crosslinked tetrapeptide (A2pm->D-ala) tetrapeptide corsslinked tetrapeptide (A2pm->D-ala)) (middle of chain) | extracellular space | - | NP_359415.1 | -
Murein D,D-carboxypeptidase (murein5px4px4p) (periplasm) | H2O + Three disacharide linked murein units (pentapeptide crosslinked tetrapeptide (A2pm->D-ala) tetrapeptide corsslinked tetrapeptide (A2pm->D-ala)) (middle of chain) → D-Alanine + Three disacharide linked murein units (tetrapeptide crosslinked tetrapeptide (A2pm->D-ala) & tetrapeptide corsslinked tetrapeptide (A2pm->D-ala)) (middle of chain) | extracellular space | 3.4.16.4 | NP_358370.1 | -
Undecaprenyl-diphosphatase | H2O + Undecaprenyl diphosphate → H+ + Phosphate + Undecaprenyl phosphate | cytosol | - | NP_358007.1 | -
Undecaprenol-phosphate galactosephosphotransferase | 2 H+ + Undecaprenyl phosphate + UDPgalactose → UMP + Undecaprenyl diphosphate galactose | cytosol | - | - | -